Pathway: 2-Oxocarboxylic acid metabolism - Campylobacter jejuni subsp. jejuni MTVDSCj20
KEGG pathway cjv01210
Organism: Campylobacter jejuni subsp. jejuni MTVDSCj20 (Prokaryotes > Bacteria > Campylobacterota > Campylobacter)
The steps and any description are KEGG's general ones. This genome's genes are matched to them by orthology.
Class: Pathway map

Valine/isoleucine biosynthesis, pyruvate => valine / 2-oxobutanoate => isoleucine (module M00019, complete in this genome):
(1) Pyruvate => (S)-2-Acetolactate. (S)-2-Acetolactate + CO2 <=> 2 Pyruvate (R00226, EC 2.2.1.6). Catalysed by acetolactate synthase I/II/III large subunit: ilvI (MTVDSCj20_0594); acetolactate synthase I/III small subunit: ilvH (MTVDSCj20_0595).
(2) (S)-2-Acetolactate <=> 3-Hydroxy-3-methyl-2-oxobutanoic acid (R05071, EC 1.1.1.86). Catalysed by ketol-acid reductoisomerase: ilvC (MTVDSCj20_0649).
(3) 3-Hydroxy-3-methyl-2-oxobutanoic acid => (R)-2,3-Dihydroxy-3-methylbutanoate. (R)-2,3-Dihydroxy-3-methylbutanoate + NADP+ <=> 3-Hydroxy-3-methyl-2-oxobutanoic acid + NADPH + H+ (R04440, EC 1.1.1.86). Catalysed by ketol-acid reductoisomerase: ilvC.
* Alternative to steps 2-3: (S)-2-Acetolactate => (R)-2,3-Dihydroxy-3-methylbutanoate. (R)-2,3-Dihydroxy-3-methylbutanoate + NADP+ <=> (S)-2-Acetolactate + NADPH + H+ (R04439, EC 1.1.1.86). Catalysed by ketol-acid reductoisomerase: ilvC.
(4) (R)-2,3-Dihydroxy-3-methylbutanoate => 3-Methyl-2-oxobutanoic acid. (R)-2,3-Dihydroxy-3-methylbutanoate <=> 3-Methyl-2-oxobutanoic acid + H2O (R04441, EC 4.2.1.9). Catalysed by dihydroxy-acid dehydratase: ilvD (MTVDSCj20_0012).
(5) 3-Methyl-2-oxobutanoic acid <=> L-Valine. L-Valine + 2-Oxoglutarate <=> 3-Methyl-2-oxobutanoic acid + L-Glutamate (R01214, EC 2.6.1.42). Catalysed by branched-chain amino acid aminotransferase: ilvE (MTVDSCj20_0245).
(6) New starting compound: 2-Oxobutanoate => (S)-2-Aceto-2-hydroxybutanoate. Pyruvate + 2-Oxobutanoate <=> (S)-2-Aceto-2-hydroxybutanoate + CO2 (R08648, EC 2.2.1.6). Catalysed by acetolactate synthase I/II/III large subunit: ilvI; acetolactate synthase I/III small subunit: ilvH.
(7) (S)-2-Aceto-2-hydroxybutanoate <=> (R)-3-Hydroxy-3-methyl-2-oxopentanoate (R05069, EC 1.1.1.86). Catalysed by ketol-acid reductoisomerase: ilvC.
(8) (R)-3-Hydroxy-3-methyl-2-oxopentanoate => (R)-2,3-Dihydroxy-3-methylpentanoate. (R)-2,3-Dihydroxy-3-methylpentanoate + NADP+ <=> (R)-3-Hydroxy-3-methyl-2-oxopentanoate + NADPH + H+ (R05068, EC 1.1.1.86). Catalysed by ketol-acid reductoisomerase: ilvC.
(9) (R)-2,3-Dihydroxy-3-methylpentanoate => (S)-3-Methyl-2-oxopentanoic acid. (R)-2,3-Dihydroxy-3-methylpentanoate <=> (S)-3-Methyl-2-oxopentanoic acid + H2O (R05070, EC 4.2.1.9). Catalysed by dihydroxy-acid dehydratase: ilvD.
(10) (S)-3-Methyl-2-oxopentanoic acid <=> L-Isoleucine. L-Isoleucine + 2-Oxoglutarate <=> (S)-3-Methyl-2-oxopentanoic acid + L-Glutamate (R02199, EC 2.6.1.42). Catalysed by branched-chain amino acid aminotransferase: ilvE.

Citrate cycle, first carbon oxidation, oxaloacetate => 2-oxoglutarate (module M00010, complete in this genome):
(1) Oxaloacetate + Acetyl-CoA => Citrate. Citrate + CoA <=> Acetyl-CoA + H2O + Oxaloacetate (R00351, EC 2.3.3.1). Catalysed by citrate synthase: gltA (MTVDSCj20_1644).
(2) Citrate => Isocitrate. Citrate <=> cis-Aconitate + H2O (R01325, EC 4.2.1.3). Catalysed by aconitate hydratase 2 / 2-methylisocitrate dehydratase: acnB (MTVDSCj20_0840). Then: Isocitrate <=> cis-Aconitate + H2O (R01900, EC 4.2.1.3). Catalysed by aconitate hydratase 2 / 2-methylisocitrate dehydratase: acnB. Alternatively: Citrate <=> Isocitrate (R01324, EC 4.2.1.3). Catalysed by aconitate hydratase 2 / 2-methylisocitrate dehydratase: acnB.
(3) Isocitrate => 2-Oxoglutarate. Isocitrate + NADP+ <=> Oxalosuccinate + NADPH + H+ (R01899, EC 1.1.1.42). Catalysed by isocitrate dehydrogenase: icd (MTVDSCj20_0548). Then: Oxalosuccinate <=> 2-Oxoglutarate + CO2 (R00268, EC 1.1.1.42). Catalysed by isocitrate dehydrogenase: icd. Alternatively: Isocitrate + NADP+ <=> 2-Oxoglutarate + CO2 + NADPH + H+ (R00267, EC 1.1.1.42). Catalysed by isocitrate dehydrogenase: icd.

Leucine biosynthesis, 2-oxoisovalerate => 2-oxoisocaproate (module M00432, complete in this genome):
(1) 3-Methyl-2-oxobutanoic acid + Acetyl-CoA => alpha-Isopropylmalate. alpha-Isopropylmalate + CoA <=> Acetyl-CoA + 3-Methyl-2-oxobutanoic acid + H2O (R01213, EC 2.3.3.13). Catalysed by 2-isopropylmalate synthase: MTVDSCj20_0561, leuA (MTVDSCj20_1691).
(2) alpha-Isopropylmalate => (2R,3S)-3-Isopropylmalate. alpha-Isopropylmalate <=> 2-Isopropylmaleate + H2O (R03968, EC 4.2.1.33). Catalysed by 3-isopropylmalate/(R)-2-methylmalate dehydratase large subunit: leuC (MTVDSCj20_1689); 3-isopropylmalate/(R)-2-methylmalate dehydratase small subunit: leuD (MTVDSCj20_1688). Then: (2R,3S)-3-Isopropylmalate <=> 2-Isopropylmaleate + H2O (R04001, EC 4.2.1.33). Catalysed by 3-isopropylmalate/(R)-2-methylmalate dehydratase large subunit: leuC; 3-isopropylmalate/(R)-2-methylmalate dehydratase small subunit: leuD.
(3) (2R,3S)-3-Isopropylmalate => 4-Methyl-2-oxopentanoate. (2R,3S)-3-Isopropylmalate + NAD+ <=> (2S)-2-Isopropyl-3-oxosuccinate + NADH + H+ (R04426, EC 1.1.1.85). Catalysed by 3-isopropylmalate dehydrogenase: leuB (MTVDSCj20_1690). Then: 4-Methyl-2-oxopentanoate + CO2 <=> (2S)-2-Isopropyl-3-oxosuccinate (R01652). Non-enzymatic.

Ornithine biosynthesis, glutamate => ornithine (module M00028, partly present):
(1) L-Glutamate => N-Acetyl-L-glutamate. Acetyl-CoA + L-Glutamate <=> CoA + N-Acetyl-L-glutamate (R00259, EC 2.3.1.1). Catalysed by N-acetylglutamate synthase: argO (MTVDSCj20_0203).
(2) N-Acetyl-L-glutamate => N-Acetyl-L-glutamate 5-phosphate. ATP + N-Acetyl-L-glutamate <=> ADP + N-Acetyl-L-glutamate 5-phosphate (R02649, EC 2.7.2.8). Catalysed by acetylglutamate kinase: argB (MTVDSCj20_0204).
(3) N-Acetyl-L-glutamate 5-phosphate => N-Acetyl-L-glutamate 5-semialdehyde. N-Acetyl-L-glutamate 5-semialdehyde + Orthophosphate + NADP+ <=> N-Acetyl-L-glutamate 5-phosphate + NADPH + H+ (R03443, EC 1.2.1.38). Catalysed by N-acetyl-gamma-glutamyl-phosphate reductase: argC (MTVDSCj20_0202).
(4) N-Acetyl-L-glutamate 5-semialdehyde => N-Acetylornithine. N-Acetylornithine + 2-Oxoglutarate <=> N-Acetyl-L-glutamate 5-semialdehyde + L-Glutamate (R02283, EC 2.6.1.11). Catalysed by acetylornithine/N-succinyldiaminopimelate aminotransferase: argD (MTVDSCj20_0205).
(5) N-Acetylornithine => L-Ornithine. Reaction R00669 or R02282. No gene is listed for this step.

Isoleucine biosynthesis, pyruvate => 2-oxobutanoate (module M00535, partly present):
(1) Pyruvate => (R)-2-Methylmalate. Reaction R07399. No gene is listed for this step.
(2) (R)-2-Methylmalate => 2-Methylmaleate. (R)-2-Methylmalate <=> 2-Methylmaleate + H2O (R03896, EC 4.2.1.35). Catalysed by 3-isopropylmalate/(R)-2-methylmalate dehydratase large subunit: leuC; 3-isopropylmalate/(R)-2-methylmalate dehydratase small subunit: leuD.
(3) 2-Methylmaleate => D-erythro-3-Methylmalate. 2-Methylmaleate + H2O <=> D-erythro-3-Methylmalate (R03898, EC 4.2.1.35). Catalysed by 3-isopropylmalate/(R)-2-methylmalate dehydratase large subunit: leuC; 3-isopropylmalate/(R)-2-methylmalate dehydratase small subunit: leuD.
(4) D-erythro-3-Methylmalate => 2-Oxobutanoate. 2-Oxobutanoate + CO2 + NADH + H+ <=> D-erythro-3-Methylmalate + NAD+ (R00994, EC 1.1.1.85). Catalysed by 3-isopropylmalate dehydrogenase: leuB.

Further reactions:
* L-Aspartate => 4-Phospho-L-aspartate. ATP + L-Aspartate <=> ADP + 4-Phospho-L-aspartate (R00480, EC 2.7.2.4). Catalysed by aspartate kinase: lysC (MTVDSCj20_0602).
* 4-Phospho-L-aspartate => L-Aspartate 4-semialdehyde. L-Aspartate 4-semialdehyde + Orthophosphate + NADP+ <=> 4-Phospho-L-aspartate + NADPH + H+ (R02291, EC 1.2.1.11). Catalysed by aspartate-semialdehyde dehydrogenase: asd (MTVDSCj20_1025).
* Links 2-Oxoglutarate + L-Phenylalanine and L-Glutamate + Phenylpyruvate. L-Phenylalanine + 2-Oxoglutarate <=> Phenylpyruvate + L-Glutamate (R00694, EC 2.6.1.1). Catalysed by aspartate aminotransferase: aspB (MTVDSCj20_0771).
* Links 2-Oxoglutarate + L-Tyrosine and L-Glutamate + 3-(4-Hydroxyphenyl)pyruvate. L-Tyrosine + 2-Oxoglutarate <=> 3-(4-Hydroxyphenyl)pyruvate + L-Glutamate (R00734, EC 2.6.1.1). Catalysed by aspartate aminotransferase: aspB.
* 2-Oxoglutarate => Succinyl-CoA. 2 Reduced ferredoxin + Succinyl-CoA + CO2 + 2 H+ <=> 2 Oxidized ferredoxin + 2-Oxoglutarate + CoA (R01197, EC 1.2.7.11, 1.2.7.3). Catalysed by 2-oxoglutarate/2-oxoacid ferredoxin oxidoreductase subunit alpha: oorA (MTVDSCj20_0553); 2-oxoglutarate/2-oxoacid ferredoxin oxidoreductase subunit beta: oorB (MTVDSCj20_0554); 2-oxoglutarate ferredoxin oxidoreductase subunit delta: oorD (MTVDSCj20_0552); 2-oxoglutarate ferredoxin oxidoreductase subunit gamma: oorC (MTVDSCj20_0555).
* Pyruvate => Acetyl-CoA. 2 Reduced ferredoxin + Acetyl-CoA + CO2 + 2 H+ <=> 2 Oxidized ferredoxin + Pyruvate + CoA (R01196, EC 1.2.7.1, 1.2.7.11). Catalysed by 2-oxoglutarate/2-oxoacid ferredoxin oxidoreductase subunit alpha: oorA; 2-oxoglutarate/2-oxoacid ferredoxin oxidoreductase subunit beta: oorB; pyruvate-ferredoxin/flavodoxin oxidoreductase: por (MTVDSCj20_1441).
* Pyruvate => Acetyl-CoA. Pyruvate + CoA + Oxidized flavodoxin <=> Acetyl-CoA + CO2 + Reduced flavodoxin (R10866, EC 1.2.8.1). Catalysed by pyruvate-ferredoxin/flavodoxin oxidoreductase: por.
* 2-Oxobutanoate <=> (S)-2-Aminobutanoate. (S)-2-Aminobutanoate + 2-Oxoglutarate <=> 2-Oxobutanoate + L-Glutamate (R10991, EC 2.6.1.42). Catalysed by branched-chain amino acid aminotransferase: ilvE.
* Oxaloacetate <=> L-Aspartate. L-Aspartate + 2-Oxoglutarate <=> Oxaloacetate + L-Glutamate (R00355, EC 2.6.1.1). Catalysed by aspartate aminotransferase: aspB.
* alpha-Isopropylmalate => (2R,3S)-3-Isopropylmalate. (2R,3S)-3-Isopropylmalate <=> alpha-Isopropylmalate (R10170, EC 4.2.1.33). Catalysed by 3-isopropylmalate/(R)-2-methylmalate dehydratase large subunit: leuC; 3-isopropylmalate/(R)-2-methylmalate dehydratase small subunit: leuD.
* (2R,3S)-3-Isopropylmalate => 4-Methyl-2-oxopentanoate. (2R,3S)-3-Isopropylmalate + NAD+ <=> 4-Methyl-2-oxopentanoate + CO2 + NADH + H+ (R10052, EC 1.1.1.85). Catalysed by 3-isopropylmalate dehydrogenase: leuB.
* 4-Methyl-2-oxopentanoate <=> L-Leucine. L-Leucine + 2-Oxoglutarate <=> 4-Methyl-2-oxopentanoate + L-Glutamate (R01090, EC 2.6.1.42). Catalysed by branched-chain amino acid aminotransferase: ilvE.
* 2-(2'-Methylthio)ethylmalic acid <=> 3-(2'-Methylthio)ethylmalic acid (R08620, EC 4.2.1.170). Catalysed by 3-isopropylmalate/(R)-2-methylmalate dehydratase large subunit: leuC.
* Links 2-Oxo-5-methylthiopentanoic acid and Homomethionine. 2-Oxo-5-methylthiopentanoic acid + L-Amino acid <=> Homomethionine + 2-Oxo acid (R08622, EC 2.6.1.-). Catalysed by branched-chain amino acid aminotransferase: ilvE.
* 2-(3'-Methylthio)propylmalic acid <=> 3-(3'-Methylthio)propylmalic acid (R08624, EC 4.2.1.170). Catalysed by 3-isopropylmalate/(R)-2-methylmalate dehydratase large subunit: leuC.
* Links 2-Oxo-6-methylthiohexanoic acid and Dihomomethionine. 2-Oxo-6-methylthiohexanoic acid + L-Amino acid <=> Dihomomethionine + 2-Oxo acid (R08626, EC 2.6.1.-). Catalysed by branched-chain amino acid aminotransferase: ilvE.
* 2-(4'-Methylthio)butylmalic acid <=> 3-(4'-Methylthio)butylmalic acid (R08628, EC 4.2.1.170). Catalysed by 3-isopropylmalate/(R)-2-methylmalate dehydratase large subunit: leuC.
* 2-(5'-Methylthio)pentylmalic acid <=> 3-(5'-Methylthio)pentylmalic acid (R08634, EC 4.2.1.170). Catalysed by 3-isopropylmalate/(R)-2-methylmalate dehydratase large subunit: leuC.
* 2-(6'-Methylthio)hexylmalic acid <=> 3-(6'-Methylthio)hexylmalic acid (R08641, EC 4.2.1.170). Catalysed by 3-isopropylmalate/(R)-2-methylmalate dehydratase large subunit: leuC.
* 2-(7'-Methylthio)heptylmalic acid <=> 3-(7'-Methylthio)heptylmalic acid (R08645, EC 4.2.1.170). Catalysed by 3-isopropylmalate/(R)-2-methylmalate dehydratase large subunit: leuC.

Modules complete in this genome:
* Valine/isoleucine biosynthesis, pyruvate => valine / 2-oxobutanoate => isoleucine (M00019)
* Citrate cycle, first carbon oxidation, oxaloacetate => 2-oxoglutarate (M00010)
* Leucine biosynthesis, 2-oxoisovalerate => 2-oxoisocaproate (M00432)
* Pyruvate oxidation, pyruvate => acetyl-CoA (M00307)
